Path2Models BMID000000141953: One carbon pool by folate
Organism: Campylobacter jejuni subsp. jejuni serotype O:6 (strain 81116 / NCTC 11828)
18 reactions and 10 genes.
The model assigns no subsystems; reactions are grouped by the KEGG pathway of their KEGG reaction, so a group may be only a fragment of its pathway. Arrows are two-way because the pipeline did not curate directions.

1. 5,10-methylenetetrahydrofolate,NADPH:dUMP C-methyltransferase, EC 2.1.1.148
   H(+) + (6R)-5,10-methylenetetrahydrofolate + dUMP + NADPH <-> dTMP + NADP(+) + (6S)-5,6,7,8-tetrahydrofolate  (intracellular)
   Genes: C8J_0025

2. 5-methyltetrahydrofolate:NADP+ oxidoreductase, EC 1.5.1.20, 1.7.99.5
   H(+) + (6R)-5,10-methylenetetrahydrofolate + NADPH <-> 5-methyltetrahydrofolate(2-) + NADP(+)  (intracellular)
   Genes: C8J_1146

3. 5-methyltetrahydrofolate:NAD+ oxidoreductase, EC 1.5.1.20
   H(+) + NADH(2-) + (6R)-5,10-methylenetetrahydrofolate <-> 5-methyltetrahydrofolate(2-) + NAD(+)  (intracellular)
   Genes: C8J_1146

4. 5-Methyltetrahydrofolate:L-homocysteine S-methyltransferase, EC 2.1.1.13, 2.1.1.14
   L-methionine zwitterion + (6S)-5,6,7,8-tetrahydrofolate <-> homocysteine zwitterion + 5-methyltetrahydrofolate(2-)  (intracellular)
   Genes: C8J_1145

5. 5-methyltetrahydrofolate:ferredoxin oxidoreductase, EC 1.5.7.1
   2 H(+) + 2 reduced ferredoxin + (6R)-5,10-methylenetetrahydrofolate <-> 2 oxidized ferredoxin + 5-methyltetrahydrofolate(2-)  (intracellular)
   Genes: C8J_1146

6. 5,10-methylenetetrahydrofolate:NAD+ oxidoreductase, EC 1.5.1.15, 1.5.1.5
   (6R)-5,10-methylenetetrahydrofolate + NAD(+) <-> NADH(2-) + (6R)-5,10-methenyltetrahydrofolate  (intracellular)
   Genes: C8J_0802

7. R04326, EC 2.1.2.2
   H2O + N(1)-(5-phospho-D-ribosyl)glycinamide(1-) + (6R)-5,10-methenyltetrahydrofolate <-> 2 H(+) + N(2)-formyl-N(1)-(5-phospho-D-ribosyl)glycinamide(2-) + (6S)-5,6,7,8-tetrahydrofolate  (intracellular)
   Genes: C8J_0176

8. 10-Formyltetrahydrofolate:5'-phosphoribosylglycinamide formyltransferase, EC 2.1.2.2
   H(+) + N(2)-formyl-N(1)-(5-phospho-D-ribosyl)glycinamide(2-) + (6S)-5,6,7,8-tetrahydrofolate <-> 10-formyltetrahydrofolate(2-) + N(1)-(5-phospho-D-ribosyl)glycinamide(1-)  (intracellular)
   Genes: C8J_0176 or C8J_0895

9. 10-Formyltetrahydrofolate:5'-phosphoribosyl-5-amino-4-imidazolecarboxamide formyltransferase, EC 2.1.2.3
   10-formyltetrahydrofolate(2-) + 5-amino-1-(5-phospho-D-ribosyl)imidazole-4-carboxamide(2-) <-> 5-formamido-1-(5-phospho-D-ribosyl)imidazole-4-carboxamide(2-) + (6S)-5,6,7,8-tetrahydrofolate  (intracellular)
   Genes: C8J_0895 or C8J_0176

10. 5,10-Methylenetetrahydrofolate:glycine hydroxymethyltransferase, EC 2.1.2.1
   (6R)-5,10-methylenetetrahydrofolate + H2O + glycine <-> L-serine + (6S)-5,6,7,8-tetrahydrofolate  (intracellular)
   Genes: C8J_0377

11. 10-Formyltetrahydrofolate amidohydrolase, EC 3.5.1.10
   H2O + 10-formyltetrahydrofolate(2-) <-> H(+) + formate + (6S)-5,6,7,8-tetrahydrofolate  (intracellular)
   Genes: C8J_0741

12. Formate:tetrahydrofolate ligase (ADP-forming), EC 3.5.4.9, 6.3.4.3
   ATP + formate + (6S)-5,6,7,8-tetrahydrofolate <-> 10-formyltetrahydrofolate(2-) + ADP + phosphate  (intracellular)
   Genes: C8J_0176 or C8J_0895

13. 5,10-Methenyltetrahydrofolate 5-hydrolase (decyclizing), EC 3.5.4.9, 6.3.4.3
   H2O + (6R)-5,10-methenyltetrahydrofolate <-> H(+) + 10-formyltetrahydrofolate(2-)  (intracellular)
   Genes: C8J_0802

14. 10-Formyltetrahydrofolate:L-methionyl-tRNA N-formyltransferase, EC 2.1.2.9
   (6S)-5,6,7,8-tetrahydrofolate + N-formylmethionyl-tRNA(fMet) <-> 10-formyltetrahydrofolate(2-) + Met-tRNA(Met)  (intracellular)
   Genes: C8J_0091

15. 5,10-Methylenetetrahydrofolate:D-alanine 2-hydroxymethyltransferase, EC 2.1.2.7
   D-alanine zwitterion + (6R)-5,10-methylenetetrahydrofolate + H2O <-> 2-methylserine zwitterion + (6S)-5,6,7,8-tetrahydrofolate  (intracellular)
   Genes: C8J_0377

16. S-aminomethyldihydrolipoylprotein:(6S)-tetrahydrofolate aminomethyltransferase (ammonia-forming), EC 2.1.2.10
   NH4(+) + dihydrolipoylprotein + (6R)-5,10-methylenetetrahydrofolate <-> (6S)-5,6,7,8-tetrahydrofolate + S(8)-aminomethyldihydrolipoylprotein  (intracellular)
   Genes: C8J_0377

17. 5,10-methylenetetrahydrofolate:NADP+ oxidoreductase, EC 1.5.1.5
   (6R)-5,10-methylenetetrahydrofolate + NADP(+) <-> (6R)-5,10-methenyltetrahydrofolate + NADPH  (intracellular)
   Genes: C8J_0802

18. 5-Formyltetrahydrofolate cyclo-ligase (ADP-forming), EC 6.3.3.2
   H(+) + ATP + 5-Formyltetrahydrofolate <-> H(+) + (6R)-5,10-methenyltetrahydrofolate + ADP + phosphate  (intracellular)
   Genes: C8J_1151

Genes: C8J_0176, C8J_0895, C8J_0025, C8J_0377, C8J_0741, C8J_1146, C8J_0802, C8J_1151, C8J_0091, C8J_1145